Methionine Metabolism in an organism or community that the file does not name
Subsystem of ModelinRefCondition_4h2oglt_c (bgoli/cbmpy-dev), a genome-scale metabolic model of an organism or community that the file does not name. It holds 5 reactions.
The model file names no subsystems; reactions are grouped by the subsystem or pathway that their identifiers have in BiGG, VMH, KEGG or MetaCyc, so a group may be only a fragment of its pathway.

- Acetyl-CoA + L-Homoserine -> Coenzyme A + O Acetyl L homoserine in the cytosol. homoserine O-trans-acetylase (EC 2.3.1.31), no gene assigned.
- H2O + S-Adenosyl-L-homocysteine -> Adenosine + L-Homocysteine in the cytosol. adenosylhomocysteinase (EC 3.3.1.1), no gene assigned.
- L-Homocysteine + 5-Methyltetrahydrofolate -> H+ + 5,6,7,8-Tetrahydrofolate + L-Methionine in the cytosol. methionine synthase irreversible (EC 2.1.1.13), no gene assigned.
- ATP + H2O + L-Methionine -> Diphosphate + Phosphate + S-Adenosyl-L-methionine in the cytosol. methionine adenosyltransferase (EC 2.5.1.6), no gene assigned.
- H2O + L-Cystathionine -> Pyruvate + L-Homocysteine + Ammonium in the cytosol. cystathionine b-lyase (EC 4.4.1.8), no gene assigned.